Path2Models BMID000000140523: Citrate cycle (TCA cycle)
Organism: Corynebacterium diphtheriae (strain ATCC 27012 / C7 (beta))
23 reactions and 29 genes.
The model assigns no subsystems; reactions are grouped by the KEGG pathway of their KEGG reaction, so a group may be only a fragment of its pathway. Arrows are two-way because the pipeline did not curate directions.

reaction | equation | compartment | EC | gene rule | PMID
oxalosuccinate carboxy-lyase (2-oxoglutarate-forming) | H(+) + oxalatosuccinate(3-) ⇌ CO(2) + 2-oxoglutarate | intracellular | 1.1.1.41, 1.1.1.42, 4.1.1.- | CDC7B_0583 or MetaCyc_GHGE_600_MONOMER | -
Isocitrate:NAD+ oxidoreductase (decarboxylating) | NAD(+) + isocitrate(3-) ⇌ NADH(2-) + CO(2) + 2-oxoglutarate | intracellular | 1.1.1.286, 1.1.1.41 | CDC7B_0583 | -
2-oxoglutarate:ferredoxin oxidoreductase (decarboxylating) | 2 H(+) + CO(2) + 2 reduced ferredoxin + succinyl-CoA(5-) ⇌ CoA + 2 oxidized ferredoxin + 2-oxoglutarate | intracellular | 1.2.7.3 | CDC7B_0313 or CDC7B_0598 or CDC7B_1636 | -
R00621 | 2 H(+) + 2-oxoglutarate + Thiamine diphosphate ⇌ CO(2) + 3-Carboxy-1-hydroxypropyl-ThPP | intracellular | 1.2.4.2 | CDC7B_0313 or CDC7B_0598 or CDC7B_1636 | -
R03316 | [Dihydrolipoyllysine-residue succinyltransferase] S-succinyldihydrolipoyllysine + Thiamine diphosphate ⇌ 3-Carboxy-1-hydroxypropyl-ThPP + Enzyme N6-(lipoyl)lysine | intracellular | 1.2.4.2 | CDC7B_0313 or CDC7B_0598 or CDC7B_1636 | -
R03270 | H(+) + [Dihydrolipoyllysine-residue acetyltransferase] S-acetyldihydrolipoyllysine + Thiamine diphosphate ⇌ 2-Hydroxyethyl-ThPP + Enzyme N6-(lipoyl)lysine | intracellular | 1.2.4.1 | CDC7B_1671 or CDC7B_0313 or CDC7B_0598 | -
pyruvate:thiamin diphosphate acetaldehydetransferase (decarboxylating) | H(+) + H(+) + pyruvate + Thiamine diphosphate ⇌ CO(2) + 2-Hydroxyethyl-ThPP | intracellular | 1.2.4.1, 2.2.1.6, 4.1.1.1 | CDC7B_1671 or CDC7B_1018 or CDC7B_1019 or CDC7B_0313 or CDC7B_0598 or MetaCyc_GHGE_1713_MONOMER or MetaCyc_GHGE_1968_MONOMER | -
GTP:oxaloacetate carboxy-lyase (adding GTP;phosphoenolpyruvate-forming) | H(+) + oxaloacetate + GTP ⇌ CO(2) + GDP(2-) + phosphoenolpyruvate | intracellular | 4.1.1.32 | CDC7B_2157 or CDC7B_1044 or MetaCyc_GHGE_1072_MONOMER or MetaCyc_GHGE_2216_MONOMER | -
ITP:oxaloacetate carboxy-lyase (adding ITP; phosphoenolpyruvate-forming) | H(+) + CO(2) + phosphoenolpyruvate + IDP ⇌ ITP(3-) + oxaloacetate | intracellular | 4.1.1.32, 4.1.1.49 | CDC7B_2157 or CDC7B_1044 | -
acetyl-CoA:oxaloacetate C-acetyltransferase (thioester-hydrolysing) | H2O + acetyl-CoA(4-) + oxaloacetate ⇌ H(+) + CoA + citrate | intracellular | 2.3.3.1, 2.3.3.3, 4.1.3.7 | CDC7B_0728 or CDC7B_0765 or MetaCyc_GHGE_749_MONOMER | -
citrate hydro-lyase (cis-aconitate-forming) | H2O + cis-aconitate(3-) ⇌ citrate | intracellular | 4.2.1.3, 4.2.1.4 | CDC7B_1278 or MetaCyc_GHGE_1314_MONOMER | -
acetyl-CoA:oxaloacetate C-acetyltransferase [(pro-S)-carboxymethyl-forming, ADP-phosphorylating] | CoA + citrate + ATP ⇌ acetyl-CoA(4-) + oxaloacetate + ADP + phosphate | intracellular | 2.3.3.8, 4.1.3.6 | CDC7B_0728 or CDC7B_0765 | -
pyruvate:ferredoxin 2-oxidoreductase (CoA-acetylating) | H(+) + CO(2) + reduced ferredoxin + acetyl-CoA(4-) ⇌ CoA + oxidized ferredoxin + pyruvate | intracellular | 1.2.7.-, 1.2.7.1 | CDC7B_0313 or CDC7B_0326 or CDC7B_0598 or CDC7B_1671 | -
Pyruvate:carbon-dioxide ligase (ADP-forming) | pyruvate + ATP + bicarbonate ⇌ H(+) + oxaloacetate + ADP + phosphate | intracellular | 6.4.1.1 | CDC7B_0599 or CDC7B_0689 or MetaCyc_GHGE_616_MONOMER | -
(S)-malate:NAD+ oxidoreductase | H(+) + NADH(2-) + oxaloacetate ⇌ NAD(+) + (S)-malate | intracellular | 1.1.1.299, 1.1.1.37, 1.1.1.38 | CDC7B_1769 | -
(S)-malate hydro-lyase (fumarate-forming) | H2O + fumarate(2-) ⇌ (S)-malate | intracellular | 4.2.1.2 | CDC7B_0853 or MetaCyc_GHGE_877_MONOMER | -
enzyme N6-(dihydrolipoyl)lysine:NAD+ oxidoreductase | H(+) + NADH(2-) + Enzyme N6-(lipoyl)lysine ⇌ dihydrolipoylprotein + NAD(+) | intracellular | 1.8.1.4 | CDC7B_0313 or CDC7B_0598 or CDC7B_1636 or CDC7B_1671 | -
succinyl-CoA:enzyme N6-(dihydrolipoyl)lysine S-succinyltransferase | dihydrolipoylprotein + succinyl-CoA(5-) ⇌ CoA + [Dihydrolipoyllysine-residue succinyltransferase] S-succinyldihydrolipoyllysine | intracellular | 2.3.1.61 | CDC7B_1636 or CDC7B_0313 or CDC7B_0598 | -
acetyl-CoA:enzyme N6-(dihydrolipoyl)lysine S-acetyltransferase | dihydrolipoylprotein + acetyl-CoA(4-) ⇌ CoA + [Dihydrolipoyllysine-residue acetyltransferase] S-acetyldihydrolipoyllysine | intracellular | 2.3.1.12 | CDC7B_0313 or CDC7B_0598 or CDC7B_1671 | -
ATP:oxaloacetate carboxy-lyase (transphosphorylating;phosphoenolpyruvate-forming) | CO(2) + ADP + phosphoenolpyruvate ⇌ ATP + oxaloacetate | intracellular | 4.1.1.49 | CDC7B_1044 or CDC7B_2157 or MetaCyc_GHGE_1072_MONOMER or MetaCyc_GHGE_2216_MONOMER | -
Isocitrate:NADP+ oxidoreductase | H(+) + oxalatosuccinate(3-) + NADPH ⇌ NADP(+) + isocitrate(3-) | intracellular | 1.1.1.42 | CDC7B_0583 | -
isocitrate hydro-lyase (cis-aconitate-forming) | H2O + cis-aconitate(3-) ⇌ isocitrate(3-) | intracellular | 4.2.1.3 | CDC7B_1278 | -
Succinate:ubiquinone oxidoreductase | succinate(2-) + Ubiquinone ⇌ Ubiquinol + fumarate(2-) | intracellular | 1.3.5.1 | CDC7B_0315 or CDC7B_0316 or CDC7B_0317 | -